blankName (kaist-sbml/BtaSBML2964): Transport reactions (part 8 of 19)
Organism: Homo sapiens
4054 reactions and 575 genes.

1267. MAR08938
   2 Na+ [extracellular] + proline [extracellular] → 2 Na+ [cytosol] + proline [cytosol]
   Genes: SLC6A7

1268. MAR09617
   chloride [extracellular] + Na+ [extracellular] + proline [extracellular] → chloride [cytosol] + Na+ [cytosol] + proline [cytosol]
   Genes: SLC6A7

1269. Transport of L-Proline by the Apical Imino Amino Acid Transporters (MAR07194)
   chloride [extracellular] + 2 Na+ [extracellular] + proline [extracellular] → chloride [cytosol] + 2 Na+ [cytosol] + proline [cytosol]
   Genes: CLTRN and SLC6A20
   Evidence: PMID 19657969, 15632147, 18195088, 18400692

1270. MAR05794
   Na+ [extracellular] + threonine [extracellular] + valine [cytosol] → Na+ [cytosol] + threonine [cytosol] + valine [extracellular]
   Genes: SLC7A6
   Evidence: PMID 14770309, 14770310

1271. MAR05779
   Na+ [extracellular] + threonine [cytosol] + valine [extracellular] → Na+ [cytosol] + threonine [extracellular] + valine [cytosol]
   Genes: SLC7A6
   Evidence: PMID 14770309, 14770310

1272. Transport of L-Threonine by Atb0 Transporter (MAR07593)
   chloride [extracellular] + 2 Na+ [extracellular] + threonine [extracellular] → chloride [cytosol] + 2 Na+ [cytosol] + threonine [cytosol]
   Genes: SLC6A14
   Evidence: PMID 18195088

1273. MAR05952
   ornithine [extracellular] + threonine [cytosol] → ornithine [cytosol] + threonine [extracellular]
   Genes: SLC7A9 and SLC7A6 and SLC3A1
   Evidence: PMID 14770309, 14770310

1274. MAR05117
   threonine [cytosol] → threonine [mitochondria]
   Evidence: PMID 911815, 12930836, 16288981

1275. MAR05089
   valine [cytosol] ⇌ valine [extracellular]
   Genes: SLC7A2 or SLC7A5 or SLC36A1 or SLC7A1 or SLC43A1 or SLC7A3 or SLC43A2
   Evidence: PMID 12930836, 16288981, 911815, 10049700, 10574970, 11389679, 11557028, 11564694, 12824232, 14574404

1276. MAR05314
   Na+ [extracellular] + valine [extracellular] → Na+ [cytosol] + valine [cytosol]
   Genes: SLC6A15 or SLC6A19 or SLC6A14
   Evidence: PMID 12930836, 17322374

1277. MAR05529
   tryptophan [cytosol] + valine [extracellular] ⇌ tryptophan [extracellular] + valine [cytosol]
   Genes: SLC7A5 or ABCA1
   Evidence: PMID 14770309, 14770310

1278. MAR05080
   tryptophan [cytosol] ⇌ tryptophan [extracellular]
   Genes: SLC7A2 or SLC7A5 or SLC16A10 or SLC36A1 or SLC7A1 or SLC43A1 or SLC7A3 or SLC43A2
   Evidence: PMID 12930836, 16288981, 911815, 10049700, 10574970, 11389679, 11557028, 11564694, 12824232, 14574404

1279. MAR05317
   Na+ [extracellular] + tryptophan [extracellular] → Na+ [cytosol] + tryptophan [cytosol]
   Genes: SLC6A19 or SLC6A14

1280. MAR05524
   tryptophan [cytosol] + tyrosine [extracellular] ⇌ tryptophan [extracellular] + tyrosine [cytosol]
   Genes: SLC7A5
   Evidence: PMID 14770309, 14770310

1281. MAR05668
   Na+ [extracellular] + tryptophan [extracellular] + tyrosine [cytosol] → Na+ [cytosol] + tryptophan [cytosol] + tyrosine [extracellular]
   Genes: SLC7A6 or SLC7A5
   Evidence: PMID 14770309, 14770310

1282. MAR05697
   Na+ [extracellular] + tryptophan [cytosol] + tyrosine [extracellular] → Na+ [cytosol] + tryptophan [extracellular] + tyrosine [cytosol]
   Genes: SLC7A6
   Evidence: PMID 14770309, 14770310

1283. MAR05673
   Na+ [extracellular] + tryptophan [extracellular] + valine [cytosol] → Na+ [cytosol] + tryptophan [cytosol] + valine [extracellular]
   Genes: SLC7A6 or SLC7A5
   Evidence: PMID 14770309, 14770310

1284. MAR05772
   Na+ [extracellular] + tryptophan [cytosol] + valine [extracellular] → Na+ [cytosol] + tryptophan [extracellular] + valine [cytosol]
   Genes: SLC7A6
   Evidence: PMID 14770309, 14770310

1285. Transport of L-Tryptophan by Atb0 Transporter (MAR07595)
   chloride [extracellular] + 2 Na+ [extracellular] + tryptophan [extracellular] → chloride [cytosol] + 2 Na+ [cytosol] + tryptophan [cytosol]
   Genes: SLC6A14
   Evidence: PMID 18195088

1286. Transport of 3-Hydroxy-L-Kynurenine (MAR09736)
   tryptophan [cytosol] + 3-hydroxy-L-kynurenine [extracellular] ⇌ 3-hydroxy-L-kynurenine [cytosol] + tryptophan [extracellular]
   Genes: SLC7A5

1287. MAR05546
   tyrosine [cytosol] + valine [extracellular] ⇌ tyrosine [extracellular] + valine [cytosol]
   Genes: SLC7A5
   Evidence: PMID 14770309, 14770310

1288. MAR05074
   tyrosine [cytosol] ⇌ tyrosine [extracellular]
   Genes: SLC7A2 or SLC7A5 or SLC16A10 or SLC36A1 or SLC7A1 or SLC43A1 or SLC7A3 or SLC43A2
   Evidence: PMID 12930836, 16288981, 911815, 10049700, 10574970, 11389679, 11557028, 11564694, 12824232, 14574404

1289. MAR05318
   Na+ [extracellular] + tyrosine [extracellular] → Na+ [cytosol] + tyrosine [cytosol]
   Genes: SLC6A19 or SLC6A14

1290. MAR05774
   Na+ [extracellular] + tyrosine [cytosol] + valine [extracellular] → Na+ [cytosol] + tyrosine [extracellular] + valine [cytosol]
   Genes: SLC7A6
   Evidence: PMID 14770309, 14770310

1291. MAR05703
   Na+ [extracellular] + tyrosine [extracellular] + valine [cytosol] → Na+ [cytosol] + tyrosine [cytosol] + valine [extracellular]
   Genes: SLC7A6
   Evidence: PMID 14770309, 14770310

1292. MAR05099
   tyrosine [cytosol] + H+ [inner mitochondria] → H+ [mitochondria] + tyrosine [mitochondria]
   Evidence: PMID 12930836, 16288981, 911815, 10049700, 10574970, 11389679, 11557028, 11564694, 12824232, 14574404

1293. Vesicular Transport (MAR02299)
   tyrosine [cytosol] → tyrosine [mitochondria]
   Evidence: PMID 10049700, 10574970, 11389679, 11557028, 11564694, 12824232, 12930836, 14574404, 16288981, 911815

1294. MAR09598
   chloride [extracellular] + 2 Na+ [extracellular] + valine [extracellular] → chloride [cytosol] + 2 Na+ [cytosol] + valine [cytosol]
   Genes: SLC6A9 or SLC6A14

1295. MAR05951
   ornithine [extracellular] + valine [cytosol] → ornithine [cytosol] + valine [extracellular]
   Genes: SLC7A9 and SLC7A6 and SLC3A1
   Evidence: PMID 14770309, 14770310

1296. MAR05118
   valine [cytosol] + H+ [inner mitochondria] → H+ [mitochondria] + valine [mitochondria]

1297. Valine Reversible Mitochondrial Transport (MAR01821)
   valine [cytosol] ⇌ valine [mitochondria]
   Evidence: PMID 11004451

1298. Transport of L-Tyrosine by Atb0 Transporter (MAR07657)
   chloride [extracellular] + 2 Na+ [extracellular] + tyrosine [extracellular] → chloride [cytosol] + 2 Na+ [cytosol] + tyrosine [cytosol]
   Genes: SLC6A14
   Evidence: PMID 18195088

1299. MAR09597
   chloride [extracellular] + methionine [extracellular] + 2 Na+ [extracellular] → chloride [cytosol] + methionine [cytosol] + 2 Na+ [cytosol]
   Genes: SLC6A9 or SLC6A14

1300. Transport of Methionine by Y+Lat1 Or Y+Lat2 with Symporter of H (MAR07153)
   arginine [cytosol] + H+ [extracellular] + methionine [extracellular] → arginine [extracellular] + H+ [cytosol] + methionine [cytosol]
   Genes: SLC7A6 and SLC3A2
   Evidence: PMID 11546643, 18195088

1301. Transport of L-Phenylalanine by Atb0 Transporter (MAR07179)
   chloride [extracellular] + 2 Na+ [extracellular] + phenylalanine [extracellular] → chloride [cytosol] + 2 Na+ [cytosol] + phenylalanine [cytosol]
   Genes: SLC6A14
   Evidence: PMID 18195088

1302. MAR05115
   phenylalanine [cytosol] + H+ [inner mitochondria] → H+ [mitochondria] + phenylalanine [mitochondria]

1303. MAR05116
   phenylalanine [mitochondria] + H+ [inner mitochondria] → H+ [mitochondria] + phenylalanine [cytosol]

1304. Transport of Phenylalanine by Y+Lat1 Or Y+Lat2 with Symport of H (MAR07189)
   arginine [cytosol] + H+ [extracellular] + phenylalanine [extracellular] → arginine [extracellular] + H+ [cytosol] + phenylalanine [cytosol]
   Genes: SLC7A6 and SLC3A2
   Evidence: PMID 11546643, 18195088

1305. MAR06321
   H+ [cytosol] + lysine [mitochondria] → H+ [mitochondria] + lysine [cytosol]
   Genes: SLC25A15 or SLC25A2
   Evidence: PMID 14598172, 8132483

1306. MAR08917
   lysine [extracellular] + Na+ [extracellular] → lysine [cytosol] + Na+ [cytosol]
   Genes: SLC22A5 or SLC6A14

1307. MAR09596
   chloride [extracellular] + lysine [extracellular] + 2 Na+ [extracellular] → chloride [cytosol] + lysine [cytosol] + 2 Na+ [cytosol]
   Genes: SLC6A9 or SLC6A14

1308. MAR06325
   histidine [cytosol] + H+ [inner mitochondria] → H+ [mitochondria] + histidine [mitochondria]
   Genes: SLC25A2

1309. MAR06326
   histidine [mitochondria] + H+ [inner mitochondria] → H+ [mitochondria] + histidine [cytosol]
   Genes: SLC25A2
   Evidence: PMID 14598172, 8132483

1310. MAR06384
   H+ [cytosol] + histidine [extracellular] + Na+ [extracellular] → H+ [extracellular] + histidine [cytosol] + Na+ [cytosol]
   Genes: SLC38A5 or SLC38A2 or SLC6A14
   Evidence: PMID 12845534

1311. MAR09593
   chloride [extracellular] + histidine [extracellular] + 2 Na+ [extracellular] → chloride [cytosol] + histidine [cytosol] + 2 Na+ [cytosol]
   Genes: SLC6A9 or SLC6A14

1312. MAR06379
   homoserine [extracellular] + Na+ [extracellular] → homoserine [cytosol] + Na+ [cytosol]
   Genes: SLC7A2 or SLC7A1 or SLC7A3
   Evidence: PMID 12845534, 10823827, 11452978, 15632147

1313. Transport of L-Homoserine, Mitochondrial (MAR11362)
   homoserine [mitochondria] ⇌ homoserine [cytosol]

1314. MAR06383
   H+ [cytosol] + homoserine [extracellular] + Na+ [extracellular] → H+ [extracellular] + homoserine [cytosol] + Na+ [cytosol]
   Genes: SLC7A2 or SLC7A1 or SLC7A3
   Evidence: PMID 12845534

1315. MAR04982
   sarcosine [cytosol] ⇌ sarcosine [extracellular]
   Evidence: PMID 11004451, 4684694, 5096515, 7388024

1316. MAR08731
   sarcosine [cytosol] ⇌ sarcosine [mitochondria]

1317. MAR03850
   sarcosine [cytosol] ⇌ sarcosine [peroxisome]

1318. MAR06380
   glutamine [extracellular] + H+ [cytosol] + Na+ [extracellular] → glutamine [cytosol] + H+ [extracellular] + Na+ [cytosol]
   Genes: SLC38A5 or SLC38A1 or SLC38A2 or SLC38A4 or SLC6A14
   Evidence: PMID 12845534

1319. Transport of L-Glutamine by Atb0 Transporter (MAR06896)
   chloride [extracellular] + glutamine [extracellular] + 2 Na+ [extracellular] → chloride [cytosol] + glutamine [cytosol] + 2 Na+ [cytosol]
   Genes: SLC6A14
   Evidence: PMID 18195088

1320. MAR06382
   asparagine [extracellular] + H+ [cytosol] + Na+ [extracellular] → asparagine [cytosol] + H+ [extracellular] + Na+ [cytosol]
   Genes: SLC38A5 or SLC38A1 or SLC38A2 or SLC38A4 or SLC6A14
   Evidence: PMID 12845534

1321. Transport of L-Asparagine by Atb0 Transporter (MAR06865)
   asparagine [extracellular] + chloride [extracellular] + 2 Na+ [extracellular] → asparagine [cytosol] + chloride [cytosol] + 2 Na+ [cytosol]
   Genes: SLC6A14
   Evidence: PMID 18195088

1322. Transport of Hydroxy-Proline (MAR07753)
   alanine [extracellular] + Na+ [extracellular] + trans-4-hydroxy-L-proline [cytosol] → alanine [cytosol] + Na+ [cytosol] + trans-4-hydroxy-L-proline [extracellular]
   Genes: SLC1A4
   Evidence: PMID 14502423, 17475673

1323. Transport of L-Oh-Proline by the Apical Imino Amino Acid Transporters in Kidney And Intestine (MAR06860)
   chloride [extracellular] + 2 Na+ [extracellular] + trans-4-hydroxy-L-proline [extracellular] → chloride [cytosol] + 2 Na+ [cytosol] + trans-4-hydroxy-L-proline [cytosol]
   Genes: CLTRN and SLC6A20
   Evidence: PMID 19657969, 15632147, 18195088, 18400692, 19184091

1324. Transport of Trans-4-Hydroxy-L-Proline (MAR09002)
   trans-4-hydroxy-L-proline [extracellular] ⇌ trans-4-hydroxy-L-proline [mitochondria]

1325. MAR09601
   beta-alanine [extracellular] + chloride [extracellular] + 2 Na+ [extracellular] → beta-alanine [cytosol] + chloride [cytosol] + 2 Na+ [cytosol]
   Genes: SLC6A6 or SLC6A9 or SLC6A14

1326. MAR07736
   ATP [cytosol] + 3 beta-alanine [cytosol] + H2O [cytosol] → ADP [cytosol] + 3 beta-alanine [extracellular] + H+ [cytosol] + Pi [cytosol]
   Genes: SLC32A1

1327. MAR04952
   beta-alanine [extracellular] → beta-alanine [cytosol]
   Evidence: PMID 10721894, 11787643, 12269802, 12504794, 16955229, 17401668, 18599538, 3132542, 487087, 551321, 6418146, 7731061, 8010975, 8382624, 8654117, 8899554, 911815, 917262

1328. MAR04953
   beta-alanine [cytosol] ⇌ beta-alanine [mitochondria]
   Evidence: PMID 10721894, 11787643, 12269802, 12504794, 16955229, 17401668, 18599538, 3132542, 487087, 551321, 6418146, 7731061, 8010975, 8382624, 8654117, 8899554, 911815, 917262

1329. B-Alanine Secretion via Secretory Vesicle (ATP Driven) (MAR00087), EC 2.3.1.65
   ATP [cytosol] + beta-alanine [cytosol] + H2O [cytosol] → ADP [cytosol] + beta-alanine [extracellular] + H+ [cytosol] + Pi [cytosol]
   Genes: SLC32A1
   Evidence: PMID 12750892, 15383652

1330. Transport of Beta Alanine by Pat1 in Renal And Intestinal Cells (MAR06866)
   beta-alanine [extracellular] + H+ [extracellular] → beta-alanine [cytosol] + H+ [cytosol]
   Genes: SLC36A1
   Evidence: PMID 17123464, 18400692, 11390972, 15345686, 18195088

1331. MAR09613
   4-aminobutyrate [extracellular] + chloride [extracellular] + 2 Na+ [extracellular] → 4-aminobutyrate [cytosol] + chloride [cytosol] + 2 Na+ [cytosol]
   Genes: SLC6A13 or SLC6A11 or SLC6A1

1332. MAR07738
   3 4-aminobutyrate [cytosol] + ATP [cytosol] + H2O [cytosol] → 3 4-aminobutyrate [extracellular] + ADP [cytosol] + H+ [cytosol] + Pi [cytosol]
   Genes: SLC32A1

1333. MAR04691
   4-aminobutyrate [extracellular] + 2 Na+ [extracellular] → 4-aminobutyrate [cytosol] + 2 Na+ [cytosol]
   Genes: SLC6A13 or SLC6A11 or SLC6A1

1334. MAR04692
   4-aminobutyrate [cytosol] ⇌ 4-aminobutyrate [mitochondria]

1335. MAR08355
   4-aminobutyrate [cytosol] + H+ [cytosol] ⇌ 4-aminobutyrate [lysosome] + H+ [lysosome]
   Genes: SLC36A1

1336. GABA Secretion via Secretory Vesicle (ATP Driven) (MAR01314)
   4-aminobutyrate [cytosol] + ATP [cytosol] + H2O [cytosol] → 4-aminobutyrate [extracellular] + ADP [cytosol] + H+ [cytosol] + Pi [cytosol]
   Genes: SLC32A1
   Evidence: PMID 12750892, 15383652

1337. MAR08354
   4-aminobutyrate [extracellular] + H+ [extracellular] → 4-aminobutyrate [cytosol] + H+ [cytosol]
   Genes: SLC36A1

1338. Transport of GABA (MAR07752)
   4-aminobutyrate [cytosol] → 4-aminobutyrate [nucleus]

1339. MAR09620
   chloride [extracellular] + choline [extracellular] + Na+ [extracellular] → chloride [cytosol] + choline [cytosol] + Na+ [cytosol]
   Genes: SLC5A7

1340. MAR04954
   choline [cytosol] ⇌ choline [extracellular]
   Genes: SLC44A1 or SLC22A2 or SLC44A2 or SLC44A5 or SLC44A3 or SLC22A1 or SLC22A5 or SLC44A4
   Evidence: PMID 16636297, 18632827, 8707261

1341. MAR07734
   choline [extracellular] + Na+ [extracellular] → choline [cytosol] + Na+ [cytosol]
   Genes: SLC5A7

1342. MAR08657
   choline [cytosol] ⇌ choline [mitochondria]

1343. MAR08361
   choline [cytosol] ⇌ choline [nucleus]

1344. MAR08524
   choline [cytosol] ⇌ choline [Golgi apparatus]

1345. MAR08526
   choline [cytosol] ⇌ choline [endoplasmic reticulum]

1346. Chloride Transport via Hydroxide Antiport (2:1) (MAR00126), EC 2.7.3.2
   2 chloride [extracellular] + H2O [cytosol] → 2 chloride [cytosol] + H2O [extracellular]
   Genes: SLC26A6
   Evidence: PMID 12759755

1347. Neurotransmitter:Sodium Symporter (Nss) Tcdb:2.A.22.3.3 (MAR02388), EC 2.3.1.86
   chloride [extracellular] + Na+ [extracellular] + taurine [extracellular] → chloride [cytosol] + Na+ [cytosol] + taurine [cytosol]
   Genes: SLC6A6
   Evidence: PMID 12719981

1348. MAR04986
   taurine [cytosol] ⇌ taurine [peroxisome]
   Genes: SLC6A6

1349. MAR05452
   Na+ [cytosol] + taurine [cytosol] ⇌ Na+ [peroxisome] + taurine [peroxisome]
   Genes: SLC6A6

1350. Secretion of Taurine (MAR08995)
   taurine [cytosol] → taurine [extracellular]
   Evidence: PMID 14992263

1351. MAR05451
   2 Na+ [extracellular] + taurine [extracellular] → 2 Na+ [cytosol] + taurine [cytosol]
   Genes: SLC6A6

1352. Transport of Taurine by Pat1 (MAR07589)
   H+ [extracellular] + taurine [extracellular] → H+ [cytosol] + taurine [cytosol]
   Genes: SLC36A1
   Evidence: PMID 19074966, 18195088, 18400692, 15345686, 17123464, 11416204

1353. Transport of Guanidinoacetic Acid (MAR09170)
   chloride [extracellular] + 2 Na+ [extracellular] + guanidinoacetate [extracellular] → chloride [cytosol] + guanidinoacetate [cytosol] + 2 Na+ [cytosol]

1354. Transport of Guanidinoacetic Acid (MAR09186)
   guanidinoacetate [extracellular] ⇌ guanidinoacetate [cytosol]

1355. Transport of L-Cysteate, Diffusion (MAR12112)
   L-cysteate [cytosol] → L-cysteate [mitochondria]

1356. MAR07903
   malonate [cytosol] ⇌ malonate [extracellular]

1357. Facilitated Diffusion (MAR02279)
   L-carnitine [cytosol] + linoleic-carnitine [peroxisome] → L-carnitine [peroxisome] + linoleic-carnitine [cytosol]
   Evidence: PMID 14598172, 1735445, 18406340, 1988962, 2351134, 2355017, 6361812, 7892212, 8132483

1358. Transport of Linoleyl Carnitine, Sodium Symport (MAR09959), EC 3.1.1.4
   linoleic-carnitine [cytosol] + Na+ [cytosol] ⇌ Na+ [extracellular] + linoleic-carnitine [extracellular]

1359. Transport of Linoleyl Carnitine, Diffusion (MAR10383)
   linoleic-carnitine [cytosol] ⇌ linoleic-carnitine [extracellular]

1360. Facilitated Diffusion (MAR02280)
   L-carnitine [cytosol] + arachidonyl-carnitine [peroxisome] → arachidonyl-carnitine [cytosol] + L-carnitine [peroxisome]
   Evidence: PMID 14598172, 1735445, 18406340, 1988962, 2351134, 2355017, 6361812, 7892212, 8132483

1361. Utilized Transport (MAR02431)
   L-carnitine [endoplasmic reticulum] + oleate [cytosol] ⇌ L-carnitine [cytosol] + oleate [endoplasmic reticulum]
   Evidence: PMID 17466261

1362. Utilized Transport (MAR02432)
   L-carnitine [endoplasmic reticulum] + stearidonic acid [cytosol] ⇌ L-carnitine [cytosol] + stearidonic acid [endoplasmic reticulum]
   Evidence: PMID 17466261

1363. Utilized Transport (MAR02471)
   L-carnitine [endoplasmic reticulum] + linoleate [cytosol] ⇌ L-carnitine [cytosol] + linoleate [endoplasmic reticulum]
   Evidence: PMID 17466261

1364. Utilized Transport (MAR02473)
   gamma-linolenate [endoplasmic reticulum] + L-carnitine [cytosol] → gamma-linolenate [cytosol] + L-carnitine [endoplasmic reticulum]
   Evidence: PMID 17466261

1365. MAR00403
   ATP [cytosol] + gamma-linolenate [cytosol] + H2O [cytosol] → ADP [cytosol] + gamma-linolenate [extracellular] + H+ [cytosol] + Pi [cytosol]
   Genes: ABCA1
   Evidence: PMID 16858612

1366. MAR00400
   gamma-linolenate [extracellular] → gamma-linolenate [cytosol]
   Genes: SLC27A6 or FABP3 or SLC27A1 or CD36 or SLC27A3 or FABP2 or FABP1 or FABP7 or FABP5 or SLC27A4 or FABP6 or FABP4 or FABP12 or FABP9
   Evidence: PMID 12883891, 12856180, 11023036, 1554704, 18021224, 4553030, 793184, 8725559, 8781017, 12739169

1367. Utilized Transport (MAR02476)
   L-carnitine [endoplasmic reticulum] + palmitolate [cytosol] ⇌ L-carnitine [cytosol] + palmitolate [endoplasmic reticulum]
   Evidence: PMID 17466261

1368. Utilized Transport (MAR02474)
   L-carnitine [cytosol] + linolenate [endoplasmic reticulum] → L-carnitine [endoplasmic reticulum] + linolenate [cytosol]
   Evidence: PMID 17466261

1369. MAR00351
   ATP [cytosol] + H2O [cytosol] + linolenate [cytosol] → ADP [cytosol] + H+ [cytosol] + linolenate [extracellular] + Pi [cytosol]
   Genes: ABCA1
   Evidence: PMID 16858612

1370. MAR00348
   linolenate [extracellular] → linolenate [cytosol]
   Genes: SLC27A6 or FABP3 or SLC27A1 or CD36 or SLC27A3 or FABP2 or FABP1 or FABP7 or FABP5 or SLC27A4 or FABP6 or FABP4 or FABP12 or FABP9
   Evidence: PMID 12883891, 12856180, 11023036, 1554704, 18021224, 4553030, 793184, 8725559, 8781017, 12739169

1371. Utilized Transport (MAR02477)
   dihomo-gamma-linolenate [endoplasmic reticulum] + L-carnitine [cytosol] → dihomo-gamma-linolenate [cytosol] + L-carnitine [endoplasmic reticulum]
   Evidence: PMID 17466261

1372. MAR00407
   ATP [cytosol] + dihomo-gamma-linolenate [cytosol] + H2O [cytosol] → ADP [cytosol] + dihomo-gamma-linolenate [extracellular] + H+ [cytosol] + Pi [cytosol]
   Genes: ABCA1
   Evidence: PMID 16858612

1373. MAR00404
   dihomo-gamma-linolenate [extracellular] → dihomo-gamma-linolenate [cytosol]
   Genes: SLC27A6 or FABP3 or SLC27A1 or CD36 or SLC27A3 or FABP2 or FABP1 or FABP7 or FABP5 or SLC27A4 or FABP6 or FABP4 or FABP12 or FABP9
   Evidence: PMID 12856180, 12883891, 11023036, 1554704, 18021224, 4553030, 793184, 8725559, 8781017, 12739169

1374. Transport of Hexadecenoate (N-C16:1) via Carnitine Antiport (MAR11303), EC 2.7.8.27
   L-carnitine [extracellular] + palmitolate [cytosol] ⇌ L-carnitine [cytosol] + palmitolate [extracellular]
   Evidence: PMID 22041191

1375. MAR00225
   palmitolate [extracellular] → palmitolate [cytosol]
   Genes: SLC27A6 or FABP3 or SLC27A1 or CD36 or SLC27A3 or FABP2 or FABP1 or FABP7 or FABP5 or SLC27A4 or FABP6 or FABP4 or FABP12 or FABP9
   Evidence: PMID 12856180, 12883891, 11023036, 1554704, 18021224, 4553030, 793184, 8725559, 8781017, 12739169

1376. MAR00231
   ATP [cytosol] + H2O [cytosol] + palmitolate [cytosol] → ADP [cytosol] + H+ [cytosol] + palmitolate [extracellular] + Pi [cytosol]
   Genes: ABCA1
   Evidence: PMID 16858612

1377. Transport of Octadecenoyl Coeznyme A into the Enterocytes (MAR07155)
   2 oleate [cytosol] ⇌ 2 oleate [endoplasmic reticulum]
   Genes: FABP1
   Evidence: PMID 9555061, 18511927, 9054409, 9082452, 19019918
   Note: https://doi.org/doi:10.7282/T3VX0GPX

1378. Palmitate Er Export (MAR01435)
   palmitate [endoplasmic reticulum] → palmitate [cytosol]

1379. MAR00224
   ATP [cytosol] + H2O [cytosol] + palmitate [cytosol] → ADP [cytosol] + H+ [cytosol] + palmitate [extracellular] + Pi [cytosol]
   Genes: ABCA1
   Evidence: PMID 16858612

1380. MAR00216
   palmitate [extracellular] → palmitate [cytosol]
   Genes: SLC27A6 or FABP3 or SLC27A1 or CD36 or SLC27A3 or FABP2 or FABP1 or FABP7 or FABP5 or SLC27A4 or FABP6 or FABP4 or FABP12 or FABP9
   Evidence: PMID 12883891, 12856180, 11023036, 1554704, 18021224, 4553030, 793184, 8725559, 8781017, 12739169

1381. ATP-Binding Cassette (ABC) Tcdb:3.A.1.203.3 (MAR02425)
   ATP [cytosol] + H2O [cytosol] + palmitate [cytosol] → ADP [cytosol] + H+ [cytosol] + palmitate [peroxisome] + Pi [cytosol]
   Genes: ABCD1
   Evidence: PMID 18619829

1382. MAR09678
   palmitate [peroxisome] → palmitate [cytosol]

1383. MAR08939, EC 6.2.1.-
   Na+ [extracellular] + palmitate [extracellular] → Na+ [cytosol] + palmitate [cytosol]
   Genes: SLC27A6 or SLC27A1 or SLC27A3 or SLC27A4

1384. Transport of Hexadecanoate (MAR07157)
   ATP [cytosol] + CoA [cytosol] + palmitate [extracellular] → AMP [cytosol] + palmitoyl-CoA [cytosol] + PPi [cytosol]
   Genes: SLC27A4
   Evidence: PMID 10518211, 20086080, 12856180, 26635907

1385. MAR03011
   ATP [cytosol] + H2O [cytosol] + palmitoyl-CoA [cytosol] → ADP [cytosol] + H+ [cytosol] + palmitoyl-CoA [peroxisome] + Pi [cytosol]
   Genes: IDH3G or PDZD4 or ABCD1 or SLC6A8 or PNCK or DUSP9 or SSR4 or SRPK3 or BCAP31 or PLXNB3 or L1CAM
   Evidence: PMID 18619829

1386. Fatty Acid Intracellular Transport (MAR01633)
   palmitoyl-CoA [cytosol] ⇌ palmitoyl-CoA [peroxisome]

1387. Transport of Palmitoyl Coenzyme A (MAR07190)
   2 palmitoyl-CoA [cytosol] ⇌ 2 palmitoyl-CoA [endoplasmic reticulum]
   Genes: FABP1
   Evidence: PMID 9555061, 18511927, 9054409, 9082452, 19019918
   Note: https://doi.org/doi:10.7282/T3VX0GPX

1388. ATP-Binding Cassette (ABC) Tcdb:3.A.1.203.3 (MAR02424)
   arachidonate [cytosol] + ATP [cytosol] + H2O [cytosol] → ADP [cytosol] + arachidonate [peroxisome] + H+ [cytosol] + Pi [cytosol]
   Genes: ABCD1
   Evidence: PMID 18619829

1389. MAR08943, EC 6.2.1.-
   arachidonate [extracellular] + Na+ [extracellular] → arachidonate [cytosol] + Na+ [cytosol]
   Genes: SLC27A6 or SLC27A1 or SLC27A3 or SLC27A4

1390. Arachidonate (N-C18:1) Transport by FATP (MAR09870)
   arachidonate [extracellular] + ATP [cytosol] + CoA [cytosol] → AMP [cytosol] + arachidonyl-CoA [cytosol] + PPi [cytosol]
   Genes: SLC27A1 or SLC27A4

1391. MAR03014
   arachidonyl-CoA [cytosol] + ATP [cytosol] + H2O [cytosol] → ADP [cytosol] + arachidonyl-CoA [peroxisome] + H+ [cytosol] + Pi [cytosol]
   Genes: IDH3G or PDZD4 or ABCD1 or SLC6A8 or PNCK or DUSP9 or SSR4 or SRPK3 or BCAP31 or PLXNB3 or L1CAM
   Evidence: PMID 18619829

1392. Fatty Acid Intracellular Transport (MAR00077), EC 2.3.1.21
   arachidonyl-CoA [cytosol] ⇌ arachidonyl-CoA [peroxisome]

1393. MAR08660
   cholate [extracellular] + 2 Na+ [extracellular] → cholate [cytosol] + 2 Na+ [cytosol]
   Genes: SLC10A1 or SLC10A2

1394. MAR01666, EC 6.2.1.7
   cholate [mitochondria] → cholate [cytosol]
   Genes: SLC27A5 or SLC27A2
   Evidence: PMID 12543708

1395. MAR01679
   5beta-cholestane-3alpha,7alpha-diol [cytosol] ⇌ 5beta-cholestane-3alpha,7alpha-diol [mitochondria]
   Evidence: PMID 12543708

1396. MAR01694, EC 2.3.1.176, 2.3.1.16
   3alpha,7alpha-dihydroxy-5beta-cholestanate [cytosol] ⇌ 3alpha,7alpha-dihydroxy-5beta-cholestanate [mitochondria]
   Genes: ACAA1 or HADHB or MYO5B or ACAA2
   Evidence: PMID 12543708

1397. Lipid, Flip-Flop Intracellular Transport (MAR00221), EC 4.1.1.34
   3alpha,7alpha-dihydroxy-5beta-cholestanate [mitochondria] ⇌ 3alpha,7alpha-dihydroxy-5beta-cholestanate [peroxisome]
   Evidence: PMID 12840657

1398. MAR01695
   3alpha,7alpha-dihydroxy-5beta-cholestanate [cytosol] ⇌ 3alpha,7alpha-dihydroxy-5beta-cholestanate [endoplasmic reticulum]
   Evidence: PMID 12543708

1399. MAR01696
   3alpha,7alpha-dihydroxy-5beta-cholestanate [cytosol] + ATP [cytosol] + H2O [cytosol] → 3alpha,7alpha-dihydroxy-5beta-cholestanate [peroxisome] + ADP [cytosol] + H+ [cytosol] + Pi [cytosol]
   Genes: ABCD3
   Evidence: PMID 17173541

1400. MAR01701
   25(R)DHCA-CoA [cytosol] ⇌ 25(R)DHCA-CoA [peroxisome]
   Evidence: PMID 12543708

1401. MAR01702
   25(R)DHCA-CoA [endoplasmic reticulum] + 2 ATP [endoplasmic reticulum] + 2 H2O [endoplasmic reticulum] → 25(R)DHCA-CoA [peroxisome] + 2 ADP [endoplasmic reticulum] + 2 H+ [endoplasmic reticulum] + 2 Pi [endoplasmic reticulum]
   Evidence: PMID 12543708, 17034878

1402. MAR01717
   chenodeoxycholoyl-CoA [cytosol] ⇌ chenodeoxycholoyl-CoA [peroxisome]
   Evidence: PMID 10884298, 6469982

1403. MAR01725
   chenodeoxycholoyl-CoA [cytosol] ⇌ chenodeoxycholoyl-CoA [endoplasmic reticulum]
   Evidence: PMID 10884298, 6469982

1404. MAR01744
   5beta-cholestan-3alpha,7alpha,12alpha,24(S)-tetrol [cytosol] → 5beta-cholestan-3alpha,7alpha,12alpha,24(S)-tetrol [mitochondria]
   Evidence: PMID 12543708

1405. MAR01745
   5beta-cholestan-3alpha,7alpha,24(S)-triol [cytosol] → 5beta-cholestan-3alpha,7alpha,24(S)-triol [mitochondria]
   Evidence: PMID 12543708

1406. MAR01752
   tetraHCA [mitochondria] → tetraHCA [cytosol]
   Evidence: PMID 12543708

1407. MAR01753
   3,7,24THCA [mitochondria] → 3,7,24THCA [cytosol]
   Evidence: PMID 12543708

1408. MAR01758
   25(R)TetraHCA-CoA [cytosol] → 25(R)TetraHCA-CoA [peroxisome]
   Evidence: PMID 12543708

1409. MAR01759
   3,7,24THCA-CoA [cytosol] → 3,7,24THCA-CoA [peroxisome]
   Evidence: PMID 12543708

1410. MAR01764
   27-hydroxycholesterol [cytosol] ⇌ 27-hydroxycholesterol [mitochondria]

1411. MAR01772
   5beta-cholestane-3alpha,7alpha,12alpha,26-tetrol [cytosol] ⇌ 5beta-cholestane-3alpha,7alpha,12alpha,26-tetrol [mitochondria]
   Evidence: PMID 12543708

1412. MAR01774
   5beta-cholestane-3alpha,7alpha,26-triol [cytosol] → 5beta-cholestane-3alpha,7alpha,26-triol [mitochondria]
   Evidence: PMID 12543708

1413. MAR01854
   chenodiol [cytosol] ⇌ chenodiol [endoplasmic reticulum]
   Evidence: PMID 15975683

1414. MAR01857
   2 ATP [peroxisome] + 2 H2O [peroxisome] + taurocholate [peroxisome] → 2 ADP [peroxisome] + 2 H+ [peroxisome] + 2 Pi [peroxisome] + taurocholate [extracellular]
   Evidence: PMID 12663868, 14716480, 15209530, 15297262, 1599411, 17416343, 9068608

1415. MAR01855
   Na+ [extracellular] + taurocholate [extracellular] → Na+ [cytosol] + taurocholate [cytosol]
   Genes: SLC10A1
   Evidence: PMID 6469982

1416. Bile Acid Transport by ABCa8 (MAR09906)
   ATP [cytosol] + H2O [cytosol] + taurocholate [extracellular] → ADP [cytosol] + H+ [cytosol] + Pi [cytosol] + taurocholate [cytosol]
   Genes: ABCA10

1417. MAR01861
   2 ATP [peroxisome] + 2 H2O [peroxisome] + taurochenodeoxycholate [peroxisome] → 2 ADP [peroxisome] + 2 H+ [peroxisome] + 2 Pi [peroxisome] + taurochenodeoxycholate [extracellular]
   Evidence: PMID 15297262, 17416343

1418. Bile Acid Intracellular Transport (MAR01733), EC 4.2.1.17
   taurochenodeoxycholate [extracellular] ⇌ taurochenodeoxycholate [cytosol]

1419. Bile Acid Intracellular Transport (MAR01734)
   taurochenodeoxycholate [peroxisome] ⇌ taurochenodeoxycholate [cytosol]

1420. NADPH:NAD+ oxidoreductase (MAR04271), EC 1.6.1.1, 1.6.1.2
   NADH [mitochondria] + NADP+ [mitochondria] + H+ [inner mitochondria] → H+ [mitochondria] + NAD+ [mitochondria] + NADPH [mitochondria]
   Genes: NNT
   Evidence: PMID 10216162, 12223207

1421. MAR09585
   H+ [cytosol] + quinidine [extracellular] → H+ [extracellular] + quinidine [cytosol]
   Genes: SLC67A1 [SLC22A18]

1422. MAR09586
   Mg2+ [extracellular] → Mg2+ [cytosol]
   Genes: SLC41A1 or SLC41A2

1423. MAR09587
   Cu2+ [extracellular] → Cu2+ [cytosol]
   Genes: SLC31A1

1424. MAR00004
   1-acylglycerol-chylomicron pool [extracellular] → 1-acylglycerol-chylomicron pool [cytosol]

1425. MAR00015
   NEFA blood pool in → 0.0048 (10Z)-heptadecenoic acid + 0.0016 (11Z,14Z)-eicosadienoic acid + 0.0016 (11Z,14Z,17Z)-eicosatrienoic acid + 0.0001 (13Z)-eicosenoic acid + 0.0001 (13Z)-octadecenoic acid + 0.0001 (13Z,16Z)-docosadienoic acid + 0.0001 (4Z,7Z,10Z,13Z,16Z)-DPA + 0.0001 (6Z,9Z)-octadecadienoic acid + 0.0001 (6Z,9Z,12Z,15Z,18Z)-TPA + 0.0001 (6Z,9Z,12Z,15Z,18Z,21Z)-THA + 0.0001 (7Z)-octadecenoic acid + 0.0001 (7Z)-tetradecenoic acid + 0.0001 (9E)-tetradecenoic acid + 0.0001 (9Z,12Z,15Z,18Z)-TTA + 0.0001 (9Z,12Z,15Z,18Z,21Z)-TPA + 0.0001 10,13,16,19-docosatetraenoic acid + 0.0001 10,13,16-docosatriynoic acid + 0.0001 12,15,18,21-tetracosatetraenoic acid + 0.0001 13,16,19-docosatrienoic acid + 0.0001 7-palmitoleic acid + 0.0001 8,11-eicosadienoic acid + 0.0001 9-eicosenoic acid + 0.0001 9-heptadecylenic acid + 0.0017 adrenic acid + 0.0137 arachidonate + 0.0007 behenic acid + 0.0005 cerotic acid + 0.0001 cis-cetoleic acid + 0.0002 cis-erucic acid + 0.0001 cis-gondoic acid + 0.0001 cis-vaccenic acid + 0.0046 DHA + 0.0025 dihomo-gamma-linolenate + 0.0019 DPA + 0.0011 eicosanoate + 0.0001 elaidate + 0.002 EPA + 0.0048 gamma-linolenate + 0.0001 henicosanoic acid + 0.0034 lauric acid + 0.0012 lignocerate + 0.071 linoleate + 0.0005 linolenate + 0.0056 margaric acid + 0.0005 mead acid + 0.0283 myristic acid + 0.0003 nervonic acid + 0.0001 nonadecylic acid + 0.3746 oleate + 0.0001 omega-3-arachidonic acid + 0.2949 palmitate + 0.0686 palmitolate + 0.003 pentadecylic acid + 0.0001 physeteric acid + 0.1031 stearate + 0.0001 stearidonic acid + 0.0002 tricosanoic acid + 0.0001 tridecylic acid + 0.0001 ximenic acid  (extracellular)

1426. MAR00240
   (10Z)-heptadecenoic acid [extracellular] → (10Z)-heptadecenoic acid [cytosol]
   Genes: SLC27A6 or FABP3 or SLC27A1 or CD36 or SLC27A3 or FABP2 or FABP1 or FABP7 or FABP5 or SLC27A4 or FABP6 or FABP4 or FABP12 or FABP9

1427. MAR00243
   (10Z)-heptadecenoic acid [cytosol] + ATP [cytosol] + H2O [cytosol] → (10Z)-heptadecenoic acid [extracellular] + ADP [cytosol] + H+ [cytosol] + Pi [cytosol]
   Genes: ABCA1

1428. MAR00428
   (11Z,14Z)-eicosadienoic acid [extracellular] → (11Z,14Z)-eicosadienoic acid [cytosol]
   Genes: SLC27A6 or FABP3 or SLC27A1 or CD36 or SLC27A3 or FABP2 or FABP1 or FABP7 or FABP5 or SLC27A4 or FABP6 or FABP4 or FABP12 or FABP9

1429. MAR00431
   (11Z,14Z)-eicosadienoic acid [cytosol] + ATP [cytosol] + H2O [cytosol] → (11Z,14Z)-eicosadienoic acid [extracellular] + ADP [cytosol] + H+ [cytosol] + Pi [cytosol]
   Genes: ABCA1

1430. MAR00380
   (11Z,14Z,17Z)-eicosatrienoic acid [extracellular] → (11Z,14Z,17Z)-eicosatrienoic acid [cytosol]
   Genes: SLC27A6 or FABP3 or SLC27A1 or CD36 or SLC27A3 or FABP2 or FABP1 or FABP7 or FABP5 or SLC27A4 or FABP6 or FABP4 or FABP12 or FABP9

1431. MAR00383
   (11Z,14Z,17Z)-eicosatrienoic acid [cytosol] + ATP [cytosol] + H2O [cytosol] → (11Z,14Z,17Z)-eicosatrienoic acid [extracellular] + ADP [cytosol] + H+ [cytosol] + Pi [cytosol]
   Genes: ABCA1

1432. MAR00288
   (13Z)-eicosenoic acid [extracellular] → (13Z)-eicosenoic acid [cytosol]
   Genes: SLC27A6 or FABP3 or SLC27A1 or CD36 or SLC27A3 or FABP2 or FABP1 or FABP7 or FABP5 or SLC27A4 or FABP6 or FABP4 or FABP12 or FABP9

1433. MAR00291
   (13Z)-eicosenoic acid [cytosol] + ATP [cytosol] + H2O [cytosol] → (13Z)-eicosenoic acid [extracellular] + ADP [cytosol] + H+ [cytosol] + Pi [cytosol]
   Genes: ABCA1

1434. MAR00254
   (13Z)-octadecenoic acid [extracellular] → (13Z)-octadecenoic acid [cytosol]
   Genes: SLC27A6 or FABP3 or SLC27A1 or CD36 or SLC27A3 or FABP2 or FABP1 or FABP7 or FABP5 or SLC27A4 or FABP6 or FABP4 or FABP12 or FABP9

1435. MAR00257
   (13Z)-octadecenoic acid [cytosol] + ATP [cytosol] + H2O [cytosol] → (13Z)-octadecenoic acid [extracellular] + ADP [cytosol] + H+ [cytosol] + Pi [cytosol]
   Genes: ABCA1

1436. MAR00432
   (13Z,16Z)-docosadienoic acid [extracellular] → (13Z,16Z)-docosadienoic acid [cytosol]
   Genes: SLC27A6 or FABP3 or SLC27A1 or CD36 or SLC27A3 or FABP2 or FABP1 or FABP7 or FABP5 or SLC27A4 or FABP6 or FABP4 or FABP12 or FABP9

1437. MAR00435
   (13Z,16Z)-docosadienoic acid [cytosol] + ATP [cytosol] + H2O [cytosol] → (13Z,16Z)-docosadienoic acid [extracellular] + ADP [cytosol] + H+ [cytosol] + Pi [cytosol]
   Genes: ABCA1

1438. MAR00424
   (4Z,7Z,10Z,13Z,16Z)-DPA [extracellular] → (4Z,7Z,10Z,13Z,16Z)-DPA [cytosol]
   Genes: SLC27A6 or FABP3 or SLC27A1 or CD36 or SLC27A3 or FABP2 or FABP1 or FABP7 or FABP5 or SLC27A4 or FABP6 or FABP4 or FABP12 or FABP9

1439. MAR00427
   (4Z,7Z,10Z,13Z,16Z)-DPA [cytosol] + ATP [cytosol] + H2O [cytosol] → (4Z,7Z,10Z,13Z,16Z)-DPA [extracellular] + ADP [cytosol] + H+ [cytosol] + Pi [cytosol]
   Genes: ABCA1

1440. MAR00274
   (6Z,9Z)-octadecadienoic acid [extracellular] → (6Z,9Z)-octadecadienoic acid [cytosol]
   Genes: SLC27A6 or FABP3 or SLC27A1 or CD36 or SLC27A3 or FABP2 or FABP1 or FABP7 or FABP5 or SLC27A4 or FABP6 or FABP4 or FABP12 or FABP9

1441. MAR00277
   (6Z,9Z)-octadecadienoic acid [cytosol] + ATP [cytosol] + H2O [cytosol] → (6Z,9Z)-octadecadienoic acid [extracellular] + ADP [cytosol] + H+ [cytosol] + Pi [cytosol]
   Genes: ABCA1

1442. MAR00420
   (6Z,9Z,12Z,15Z,18Z)-TPA [extracellular] → (6Z,9Z,12Z,15Z,18Z)-TPA [cytosol]
   Genes: SLC27A6 or FABP3 or SLC27A1 or CD36 or SLC27A3 or FABP2 or FABP1 or FABP7 or FABP5 or SLC27A4 or FABP6 or FABP4 or FABP12 or FABP9

1443. MAR00423
   (6Z,9Z,12Z,15Z,18Z)-TPA [cytosol] + ATP [cytosol] + H2O [cytosol] → (6Z,9Z,12Z,15Z,18Z)-TPA [extracellular] + ADP [cytosol] + H+ [cytosol] + Pi [cytosol]
   Genes: ABCA1

1444. MAR00372
   (6Z,9Z,12Z,15Z,18Z,21Z)-THA [extracellular] → (6Z,9Z,12Z,15Z,18Z,21Z)-THA [cytosol]
   Genes: SLC27A6 or FABP3 or SLC27A1 or CD36 or SLC27A3 or FABP2 or FABP1 or FABP7 or FABP5 or SLC27A4 or FABP6 or FABP4 or FABP12 or FABP9

1445. MAR00375
   (6Z,9Z,12Z,15Z,18Z,21Z)-THA [cytosol] + ATP [cytosol] + H2O [cytosol] → (6Z,9Z,12Z,15Z,18Z,21Z)-THA [extracellular] + ADP [cytosol] + H+ [cytosol] + Pi [cytosol]
   Genes: ABCA1

1446. MAR00270
   (7Z)-octadecenoic acid [extracellular] → (7Z)-octadecenoic acid [cytosol]
   Genes: SLC27A6 or FABP3 or SLC27A1 or CD36 or SLC27A3 or FABP2 or FABP1 or FABP7 or FABP5 or SLC27A4 or FABP6 or FABP4 or FABP12 or FABP9

1447. MAR00273
   (7Z)-octadecenoic acid [cytosol] + ATP [cytosol] + H2O [cytosol] → (7Z)-octadecenoic acid [extracellular] + ADP [cytosol] + H+ [cytosol] + Pi [cytosol]
   Genes: ABCA1

1448. MAR00203
   (7Z)-tetradecenoic acid [extracellular] → (7Z)-tetradecenoic acid [cytosol]
   Genes: SLC27A6 or FABP3 or SLC27A1 or CD36 or SLC27A3 or FABP2 or FABP1 or FABP7 or FABP5 or SLC27A4 or FABP6 or FABP4 or FABP12 or FABP9

1449. MAR00207
   (7Z)-tetradecenoic acid [cytosol] + ATP [cytosol] + H2O [cytosol] → (7Z)-tetradecenoic acid [extracellular] + ADP [cytosol] + H+ [cytosol] + Pi [cytosol]
   Genes: ABCA1

1450. MAR00199
   (9E)-tetradecenoic acid [extracellular] → (9E)-tetradecenoic acid [cytosol]
   Genes: SLC27A6 or FABP3 or SLC27A1 or CD36 or SLC27A3 or FABP2 or FABP1 or FABP7 or FABP5 or SLC27A4 or FABP6 or FABP4 or FABP12 or FABP9

1451. MAR00202
   (9E)-tetradecenoic acid [cytosol] + ATP [cytosol] + H2O [cytosol] → (9E)-tetradecenoic acid [extracellular] + ADP [cytosol] + H+ [cytosol] + Pi [cytosol]
   Genes: ABCA1

1452. MAR00416
   (9Z,12Z,15Z,18Z)-TTA [extracellular] → (9Z,12Z,15Z,18Z)-TTA [cytosol]
   Genes: SLC27A6 or FABP3 or SLC27A1 or CD36 or SLC27A3 or FABP2 or FABP1 or FABP7 or FABP5 or SLC27A4 or FABP6 or FABP4 or FABP12 or FABP9

1453. MAR00419
   (9Z,12Z,15Z,18Z)-TTA [cytosol] + ATP [cytosol] + H2O [cytosol] → (9Z,12Z,15Z,18Z)-TTA [extracellular] + ADP [cytosol] + H+ [cytosol] + Pi [cytosol]
   Genes: ABCA1

1454. MAR00368
   (9Z,12Z,15Z,18Z,21Z)-TPA [extracellular] → (9Z,12Z,15Z,18Z,21Z)-TPA [cytosol]
   Genes: SLC27A6 or FABP3 or SLC27A1 or CD36 or SLC27A3 or FABP2 or FABP1 or FABP7 or FABP5 or SLC27A4 or FABP6 or FABP4 or FABP12 or FABP9

1455. MAR00371
   (9Z,12Z,15Z,18Z,21Z)-TPA [cytosol] + ATP [cytosol] + H2O [cytosol] → (9Z,12Z,15Z,18Z,21Z)-TPA [extracellular] + ADP [cytosol] + H+ [cytosol] + Pi [cytosol]
   Genes: ABCA1

1456. MAR00388
   10,13,16,19-docosatetraenoic acid [extracellular] → 10,13,16,19-docosatetraenoic acid [cytosol]
   Genes: SLC27A6 or FABP3 or SLC27A1 or CD36 or SLC27A3 or FABP2 or FABP1 or FABP7 or FABP5 or SLC27A4 or FABP6 or FABP4 or FABP12 or FABP9